Organism: Escherichia coli
Category: Metabolic

## Description
Phospholipids are membrane components in E. coli. The major phospholipids of E. coli are phosphatidylethanolamine, phosphatidylglycerol and cardiolipin. All phospholipids contain sn-glycerol-3-phosphate esterified with fatty acids at the sn-1 and sn-2 positions. The reaction starts from a glycerone phosphate (dihydroxyacetone phosphate) produced in glycolysis. The glycerone phosphate is transformed to a sn-glycerol 3-phosphate (glycerol 3 phosphate) by NADPH driven glycerol-3-phosphate dehydrogenase. Sn-glycerol 3-phosphate is transformed to a 1-acyl-sn-glycerol 3-phosphate(1-oleyl-2-lyso-phosphatidate , 1-palmitoylglycerol 3-phosphate , 1-stearoyl-sn-glycerol 3-phosphate). This can be achieve by a sn-glycerol-3-phosphate 1-0-acyltransferase that interacts either with a long-chain acyl-CoA or with an acyl-[acp]. The 1-acyl-sn-glycerol 3-phosphate is transformed into a 1,2-diacyl-sn-glycerol 3-phosphate through a 1-acylglycerol-3-phosphate O-acyltransferase. This compound is then converted into a CPD-diacylglycerol through a CTP (phosphatidate cytididyltransferase. CPD-diacylglycerol can be transformed either to a L-1-phosphatidylserine or a L-1-phosphatidylglycerol-phosphate through a phosphatidylserine synthase or a phosphatidylglycerophosphate synthase respectively. The L-1-phosphatidylserine transforms into L-1-phosphatidylethanolamine through a phosphatidylserine decarboxylase, o the other hand L-1-phosphatidylglycerol-phosphate gets transformed into a L-1-phosphatidyl-glycerol through a phosphatidylglycerophosphatase. These 2 products combines produce a cardiolipin and a ethanolamine. The L-1 phosphatidyl-glycerol can also interact with cardiolipin synthase resulting in a glycerol and a cardiolipin.

## References
PMID 26443744

Pathway: Phospholipid Biosynthesis CL(15:0/15:1(9Z)/18:1(11Z)/24:1(9Z)) (PW760947)